Pathway: Ascorbate and aldarate metabolism - Sphingomonas sp. MM-1
KEGG pathway sphm00053
Organism: Sphingomonas sp. MM-1 (Prokaryotes > Bacteria > Alphaproteobacteria > Sphingomonas)
The steps and any description are KEGG's general ones. This genome's genes are matched to them by orthology.
Class: Metabolism > Carbohydrate metabolism

UDP-GlcA/GalA biosynthesis, UDP-Glc => UDP-GlcA => UDP-GalA (module M00999, complete in this genome)
1) UDP-glucose => UDP-glucuronate. UDP-glucose + H2O + 2 NAD+ <=> UDP-glucuronate + 2 NADH + 2 H+ (R00286, EC 1.1.1.22). Catalysed by UDPglucose 6-dehydrogenase: G432_10675.
2) UDP-glucuronate <=> UDP-D-galacturonate (R01385, EC 5.1.3.6). Catalysed by UDP-glucuronate 4-epimerase: G432_07445.

Further reactions
  L-Ribulose 5-phosphate <=> D-Xylulose 5-phosphate (R05850, EC 5.1.3.4). Catalysed by L-ribulose-5-phosphate 4-epimerase: G432_15755.
  D-Glucuronolactone <=> D-Glucarate. D-Glucuronolactone + NAD+ + 2 H2O <=> D-Glucarate + NADH + H+ (R02957, EC 1.2.1.3). Catalysed by aldehyde dehydrogenase (NAD+): G432_12725, G432_16955, G432_16280.
  2,5-Dioxopentanoate <=> 2-Oxoglutarate. 2,5-Dioxopentanoate + NADP+ + H2O <=> 2-Oxoglutarate + NADPH + H+ (R00264, EC 1.2.1.26, 1.2.1.3). Catalysed by aldehyde dehydrogenase (NAD+): G432_12725, G432_16955, G432_16280; 2,5-dioxopentanoate dehydrogenase: G432_06470.

Modules complete in this genome
  UDP-GlcA/GalA biosynthesis, UDP-Glc => UDP-GlcA => UDP-GalA (M00999)
